Latilactobacillus_sakei_ELA214391_testmultiplegenomes (TheMEMOLab/SalmonMicrobialGenomeAtlas_SMGA): Ubiquinone and other terpenoid-quinone biosynthesis
Organism: Latilactobacillus sakei
11 reactions and 2 genes.
The model file names no subsystems; reactions are grouped by the subsystem or pathway that their identifiers have in BiGG, VMH, KEGG or MetaCyc, so a group may be only a fragment of its pathway.

reaction | equation | compartment | EC | gene rule | PMID
R_rxn00527: L tyrosine 2 oxoglutarate aminotransferase | 2-Oxoglutarate + L-Tyrosine <=> L-Glutamate + 3-(4-Hydroxyphenyl)pyruvate | cytosol | 2.6.1.1, 2.6.1.5, 2.6.1.57 | Latilactobacillus_sakei_ELA214391__testmultiplegenomes.RAST.CDS.403 | -
R_rxn01258: chorismate hydroxymutase | Chorismate => Isochorismate | cytosol | 5.4.4.2, 5.4.99.6 | unknown gene | -
R_rxn02832: 1R 6R 6 hydroxy 2 succinylcyclohexa 2 4 diene 1 carboxylate hydrolyase 2 succinylbenzoate forming | 2-Succinyl-6-hydroxy-2,4-cyclohexadiene-1-carboxylate => H2O + O-Succinylbenzoate | cytosol | 4.2.1.113 | unknown gene | -
R_rxn02831: O Succinylbenzoate CoA ligase AMP forming | ATP + Coenzyme A + O-Succinylbenzoate => H+ + Diphosphate + AMP + O-Succinylbenzoyl-CoA | cytosol | 6.2.1.26 | unknown gene | -
R_rxn03395: S adenosyl L methionine 3 all trans octaprenylbenzene 1 2 diol 2 O methyltransferase | S-Adenosyl-L-methionine + 2-Octaprenyl-6-hydroxyphenol => H+ + S-Adenosyl-L-homocysteine + 2-Octaprenyl-6-methoxyphenol | cytosol | 2.1.1.222 | unknown gene | -
R_rxn03396: R04989 | O2 + Nicotinamide adenine dinucleotide phosphate - reduced + 2-Octaprenyl-6-methoxyphenol => H2O + H+ + Nicotinamide adenine dinucleotide phosphate + 2-Octaprenyl-6-methoxy-1,4-benzoquinone | cytosol | 1.14.13.- | unknown gene | -
R_rxn03397 | S-Adenosyl-L-methionine + 2-Octaprenyl-6-methoxy-1,4-benzoquinone => H+ + S-Adenosyl-L-homocysteine + 2-Octaprenyl-3-methyl-6-methoxy-1,4-benzoquinone | cytosol | 2.1.1.201 | unknown gene | -
R_rxn04139: 2 Octaprenyl 3 methyl 6 methoxy 1 4 benzoquinone NADPH2 oxygen oxidoreductase | H+ + O2 + Nicotinamide adenine dinucleotide phosphate - reduced + 2-Octaprenyl-3-methyl-6-methoxy-1,4-benzoquinone => H2O + Nicotinamide adenine dinucleotide phosphate + ocmhmxbq | cytosol | 1.14.13.- | unknown gene | -
R_rxn11946: R05614 | S-Adenosyl-L-methionine + ocmhmxbq => H+ + S-Adenosyl-L-homocysteine + Ubiquinone-8 | cytosol | 2.1.1.64 | unknown gene | -
R_rxn03893: all trans octaprenyl diphosphate 4 hydroxybenzoate 3 octaprenyltransferase | All-trans-Octaprenyl diphosphate + 4-Hydroxybenzoate => H+ + Diphosphate + 3-Octaprenyl-4-hydroxybenzoate | cytosol | 2.5.1.-, 2.5.1.39 | unknown gene | -
R_rxn03393: 3 octaprenyl 4 hydroxybenzoate carboxy lyase | H+ + 3-Octaprenyl-4-hydroxybenzoate => CO2 + 2-Octaprenylphenol | cytosol | 4.1.1.- | Latilactobacillus_sakei_ELA214391__testmultiplegenomes.RAST.CDS.611 | -

Genes: Latilactobacillus_sakei_ELA214391__testmultiplegenomes.RAST.CDS.403, Latilactobacillus_sakei_ELA214391__testmultiplegenomes.RAST.CDS.611